Metabolic pathways - Xanthomonas euroxanthea (part 7 of 7)
KEGG pathway xeu01100
Organism: Xanthomonas euroxanthea (Prokaryotes > Bacteria > other Gammaproteobacteria > Xanthomonas)
Projected from a reference pathway through KEGG orthologs, so not all of it need apply to this organism.
Only part of this genome's gene assignments is listed here.

[Further reactions]
* Cardiolipin <=> Phosphatidylglycerol. Phosphatidylglycerol + Phosphatidylethanolamine <=> Cardiolipin + Ethanolamine (R11062, EC 2.7.8.-). Catalysed by cardiolipin synthase C: XSP_002803.
* D-Glucose 6-phosphate <=> D-Glucose. ATP + D-Glucose <=> ADP + D-Glucose 6-phosphate (R00299, EC 2.7.1.2). Catalysed by glucokinase: XSP_002256.
* D-Glucose 6-phosphate <=> D-Fructose 6-phosphate (R00771, EC 5.3.1.9). Catalysed by glucose-6-phosphate isomerase: pgi.
* Lactosylceramide <=> Glucosylceramide. Lactosylceramide + H2O <=> Glucosylceramide + D-Galactose (R03355, EC 3.2.1.23). Catalysed by beta-galactosidase: XSP_001338, XSP_003989.
* Lactosylceramide sulfate <=> Gangliotriaosylceramide-II3 sulfate. Gangliotriaosylceramide-II3 sulfate + H2O <=> Lactosylceramide sulfate + N-Acetyl-D-galactosamine (R12963, EC 3.2.1.52). Catalysed by hexosaminidase: XSP_002987.
* Glutathione <=> Cys-Gly. Glutathione + H2O <=> Cys-Gly + L-Glutamate (R00494, EC 3.4.19.13). Catalysed by gamma-glutamyltranspeptidase / glutathione hydrolase: ggt (XSP_002510), ggt (XSP_003289).
* Cys-Gly <=> Glycine + L-Cysteine. Cys-Gly + H2O <=> L-Cysteine + Glycine (R00899, EC 3.4.11.1). Catalysed by leucyl aminopeptidase: XSP_003395, XSP_003758.
* Glutathione <=> (5-L-Glutamyl)-L-amino acid. Glutathione + L-Amino acid <=> Cys-Gly + (5-L-Glutamyl)-L-amino acid (R01262, EC 2.3.2.2). Catalysed by gamma-glutamyltranspeptidase / glutathione hydrolase: ggt.
* Glutathione <=> R-S-Glutathione. RX + Glutathione <=> Halide + R-S-Glutathione (R03522, EC 2.5.1.18). Catalysed by glutathione S-transferase: XSP_000052, XSP_000058, XSP_000881, XSP_000990, XSP_001498, XSP_001511, XSP_002405, XSP_002442, XSP_003095, XSP_003630, XSP_004092.
* R-S-Glutathione <=> R-S-Cysteinylglycine. R-S-Glutathione + H2O <=> R-S-Cysteinylglycine + L-Glutamate (R03916, EC 2.3.2.2). Catalysed by gamma-glutamyltranspeptidase / glutathione hydrolase: ggt.
* R-S-Cysteinylglycine <=> S-Substituted L-cysteine. R-S-Cysteinylglycine + H2O <=> S-Substituted L-cysteine + Glycine (R04951, EC 3.4.11.1). Catalysed by leucyl aminopeptidase: XSP_003395, XSP_003758.
* Glutathione disulfide <=> Glutathione. 2 Glutathione + NADP+ <=> Glutathione disulfide + NADPH + H+ (R00115, EC 1.8.1.7). Catalysed by glutathione reductase (NADPH): gorA (XSP_002694).
* Glutathione disulfide <=> Glutathione. Hydrogen peroxide + 2 Glutathione <=> Glutathione disulfide + 2 H2O (R00274, EC 1.11.1.9). Catalysed by glutathione peroxidase: XSP_001493, XSP_001616, XSP_004086.
* Glutathione disulfide <=> Glutathione. 2 Glutathione + ROOH <=> Glutathione disulfide + H2O + ROH (R12578, EC 1.11.1.27). Catalysed by glutaredoxin/glutathione-dependent peroxiredoxin: XSP_001165.
* L-Fucose <=> L-Fucono-1,5-lactone. L-Fucose + NAD+ <=> L-Fucono-1,5-lactone + NADH + H+ (R08926, EC 1.1.1.122). Catalysed by D-threo-aldose 1-dehydrogenase: XSP_000159, XSP_003934.
* L-Fucono-1,5-lactone <=> L-Fuconate. L-Fucono-1,5-lactone + H2O <=> L-Fuconate (R10689, EC 3.1.1.120). Catalysed by L-fucono-1,5-lactonase: XSP_003935.
* Peptide <=> L-Proline. Peptide + H2O <=> L-Proline + Peptide (R00135, EC 3.4.11.5). Catalysed by proline iminopeptidase: pip (XSP_000895).
* 4-Carboxy-4-hydroxy-2-oxoadipate <=> Oxaloacetate. 4-Carboxy-4-hydroxy-2-oxoadipate <=> Oxaloacetate + Pyruvate (R00350, EC 4.1.3.17). Catalysed by 4-hydroxy-4-methyl-2-oxoglutarate aldolase: XSP_003900.
* 4-Hydroxy-2-oxoglutarate <=> Glyoxylate. 4-Hydroxy-2-oxoglutarate <=> Pyruvate + Glyoxylate (R00470, EC 4.1.3.42). Catalysed by 2-dehydro-3-deoxyphosphogluconate aldolase / (4S)-4-hydroxy-2-oxoglutarate aldolase: XSP_002259.
* L-Asparagine <=> L-Aspartate. L-Asparagine + H2O <=> L-Aspartate + Ammonia (R00485, EC 3.5.1.1). Catalysed by L-asparaginase / beta-aspartyl-peptidase: XSP_000251.
* L-Asparagine <=> L-Aspartate. ATP + L-Aspartate + L-Glutamine + H2O <=> AMP + Diphosphate + L-Asparagine + L-Glutamate (R00578, EC 6.3.5.4). Catalysed by asparagine synthase (glutamine-hydrolysing): XSP_000596, asnB (XSP_001469), asnB (XSP_001512).
* ITP <=> IMP. ITP + H2O <=> IMP + Diphosphate (R00720, EC 3.6.1.66). Catalysed by XTP/dITP diphosphohydrolase: rdgB.
* ITP <=> IDP. ATP + IDP <=> ADP + ITP (R00722, EC 2.7.4.6). Catalysed by nucleoside-diphosphate kinase: ndk.
* Ethanol <=> Acetaldehyde. Ethanol + NADP+ <=> Acetaldehyde + NADPH + H+ (R00746, EC 1.1.1.2). Catalysed by alcohol dehydrogenase (NADP+): XSP_000030.
* Ethanol <=> Acetaldehyde. Ethanol + NAD+ <=> Acetaldehyde + NADH + H+ (R00754, EC 1.1.1.1). Catalysed by S-(hydroxymethyl)glutathione dehydrogenase / alcohol dehydrogenase: XSP_000674, XSP_000760; alcohol dehydrogenase, propanol-preferring: adhP, XSP_000469.
* D-Ribose <=> D-Ribose 5-phosphate. ATP + D-Ribose <=> ADP + D-Ribose 5-phosphate (R01051, EC 2.7.1.15). Catalysed by ribokinase: XSP_000824.
* ADP-ribose <=> D-Ribose 5-phosphate. ADP-ribose + H2O <=> AMP + D-Ribose 5-phosphate (R01054, EC 3.6.1.13, 3.6.1.-). Catalysed by ADP-ribose diphosphatase: XSP_000897; ADP compounds hydrolase: nudE (XSP_002980).
* 1,4-beta-D-Xylan <=> D-Xylose. D-Xylose + 1,4-beta-D-Xylan <=> 1,4-beta-D-Xylan + H2O (R01433, EC 3.2.1.37). Catalysed by xylan 1,4-beta-xylosidase: XSP_003842.
* D-Xylose <=> D-Xylulose (R01432, EC 5.3.1.5). Catalysed by xylose isomerase: xylA.
* Deoxycytidine <=> dCMP. dCMP + H2O <=> Deoxycytidine + Orthophosphate (R01664, EC 3.1.3.5). Catalysed by 5'-nucleotidase: XSP_001664; 5'/3'-nucleotidase: surE.
* Pyridoxal <=> Pyridoxamine. Pyridoxamine + H2O + Oxygen <=> Pyridoxal + Ammonia + Hydrogen peroxide (R01710, EC 1.4.3.5). Catalysed by pyridoxamine 5'-phosphate oxidase: pdxH.
* Pyridoxal <=> Pyridoxine. Pyridoxine + Oxygen <=> Pyridoxal + Hydrogen peroxide (R01711, EC 1.4.3.5). Catalysed by pyridoxamine 5'-phosphate oxidase: pdxH.
* (R)-S-Lactoylglutathione <=> (R)-Lactate. (R)-S-Lactoylglutathione + H2O <=> Glutathione + (R)-Lactate (R01736, EC 3.1.2.6). Catalysed by hydroxyacylglutathione hydrolase: gloB (XSP_001105).
* 2-Keto-D-gluconic acid <=> D-Gluconic acid. D-Gluconic acid + NADP+ <=> 2-Keto-D-gluconic acid + NADPH + H+ (R01739, EC 1.1.1.215). Catalysed by glyoxylate/hydroxypyruvate/2-ketogluconate reductase: XSP_002659.
* O-Acetyl-L-homoserine <=> L-Homoserine. Acetyl-CoA + L-Homoserine <=> CoA + O-Acetyl-L-homoserine (R01776, EC 2.3.1.31). Catalysed by homoserine O-acetyltransferase/O-succinyltransferase: XSP_002344.
* O-Acetyl-L-homoserine <=> L-Homocysteine. O-Acetyl-L-homoserine + Thiosulfate + Thioredoxin + H+ <=> L-Homocysteine + Sulfite + Thioredoxin disulfide + Acetate (R02026). Catalysed by cystathionine gamma-synthase: XSP_002955.
* Imidazole-4-acetaldehyde <=> Imidazole-4-acetate. Imidazole-4-acetaldehyde + NAD+ + H2O <=> Imidazole-4-acetate + NADH + H+ (R04065, EC 1.2.1.3). Catalysed by aldehyde dehydrogenase (NAD+): XSP_000868.
* N-Methylhistamine <=> Methylimidazole acetaldehyde. N-Methylhistamine + H2O + Oxygen <=> Methylimidazole acetaldehyde + Ammonia + Hydrogen peroxide (R04674, EC 1.4.3.4). Catalysed by monoamine oxidase: XSP_003262.
* Arachidonate <=> Phosphatidylcholine. Phosphatidylcholine + H2O <=> 1-Acyl-sn-glycero-3-phosphocholine + Arachidonate (R01317, EC 3.1.1.4). Catalysed by phospholipase A1/A2: XSP_001500.
* Nicotinamide-beta-riboside <=> Nicotinamide D-ribonucleotide. Nicotinamide D-ribonucleotide + H2O <=> Nicotinamide-beta-riboside + Orthophosphate (R02323, EC 3.1.3.5). Catalysed by 5'-nucleotidase: XSP_001664; 5'/3'-nucleotidase: surE.
* Nicotinamide D-ribonucleotide <=> NAD+. NAD+ + H2O <=> AMP + Nicotinamide D-ribonucleotide (R00103, EC 3.6.1.22). Catalysed by NAD+ diphosphatase: nudC.
* Nicotinamide D-ribonucleotide <=> NAD+. ATP + Nicotinamide D-ribonucleotide <=> Diphosphate + NAD+ (R00137, EC 2.7.7.1, 2.7.7.18). Catalysed by nicotinate-nucleotide adenylyltransferase: nadD; bifunctional NMN adenylyltransferase/nudix hydrolase: XSP_000696.
* Nicotinamide D-ribonucleotide <=> Nicotinamide. Nicotinamide D-ribonucleotide + Diphosphate <=> Nicotinamide + 5-Phospho-alpha-D-ribose 1-diphosphate (R01271, EC 2.4.2.12). Catalysed by nicotinamide phosphoribosyltransferase: XSP_000697.
* Nicotinamide D-ribonucleotide <=> Nicotinate D-ribonucleotide. Nicotinamide D-ribonucleotide + H2O <=> Nicotinate D-ribonucleotide + Ammonia (R02322, EC 3.5.1.42). Catalysed by nicotinamide-nucleotide amidase: XSP_001836.
* 2,4-Diketo-3-deoxy-L-fuconate <=> (S)-Lactate. 2,4-Diketo-3-deoxy-L-fuconate + H2O <=> (S)-Lactate + Pyruvate (R10691, EC 3.7.1.26). Catalysed by 2,4-didehydro-3-deoxy-L-rhamnonate hydrolase: XSP_003937.
* Deoxyuridine <=> dUMP. dUMP + H2O <=> Deoxyuridine + Orthophosphate (R02102, EC 3.1.3.5). Catalysed by 5'-nucleotidase: XSP_001664; 5'/3'-nucleotidase: surE.
* (R)-S-Lactoylglutathione <=> Methylglyoxal. (R)-S-Lactoylglutathione <=> Glutathione + Methylglyoxal (R02530, EC 4.4.1.5). Catalysed by lactoylglutathione lyase: gloA (XSP_003458).
* beta-D-Fructose 6-phosphate <=> alpha-D-Glucose 6-phosphate. alpha-D-Glucose 6-phosphate <=> beta-D-Fructose 6-phosphate (R02740, EC 5.3.1.9). Catalysed by glucose-6-phosphate isomerase: pgi.
* 2-Deoxy-D-ribose 5-phosphate <=> Deoxyribose. 2-Deoxy-D-ribose 5-phosphate + ADP <=> Deoxyribose + ATP (R02750, EC 2.7.1.15). Catalysed by ribokinase: XSP_000824.
* 3-Oxoacyl-[acyl-carrier protein] <=> (3R)-3-Hydroxyacyl-[acyl-carrier protein]. (3R)-3-Hydroxyacyl-[acyl-carrier protein] + NADP+ <=> 3-Oxoacyl-[acyl-carrier protein] + NADPH + H+ (R02767, EC 1.1.1.100). Catalysed by 3-oxoacyl-[acyl-carrier protein] reductase: XSP_000395, fabG, XSP_001203, XSP_002011.
* (3R)-3-Hydroxyacyl-[acyl-carrier protein] <=> trans-2,3-Dehydroacyl-[acyl-carrier protein]. (3R)-3-Hydroxyacyl-[acyl-carrier protein] <=> trans-2,3-Dehydroacyl-[acyl-carrier protein] + H2O (R10208, EC 4.2.1.59). Catalysed by 3-hydroxyacyl-[acyl-carrier protein] dehydratase / trans-2-decenoyl-[acyl-carrier protein] isomerase: fabA; 3-hydroxyacyl-[acyl-carrier-protein] dehydratase: fabZ.
* UDP-N-acetylmuramoyl-L-alanyl-gamma-D-glutamyl-L-lysine <=> UDPMurNAc(oyl-L-Ala-D-gamma-Glu-L-Lys-D-Ala-D-Ala). ATP + UDP-N-acetylmuramoyl-L-alanyl-gamma-D-glutamyl-L-lysine + D-Alanyl-D-alanine <=> ADP + Orthophosphate + UDPMurNAc(oyl-L-Ala-D-gamma-Glu-L-Lys-D-Ala-D-Ala) (R04573, EC 6.3.2.10). Catalysed by UDP-N-acetylmuramoyl-tripeptide--D-alanyl-D-alanine ligase: murF.
* UDPMurNAc(oyl-L-Ala-D-gamma-Glu-L-Lys-D-Ala-D-Ala) <=> MurAc(oyl-L-Ala-D-gamma-Glu-L-Lys-D-Ala-D-Ala)-diphospho-undecaprenol. UDPMurNAc(oyl-L-Ala-D-gamma-Glu-L-Lys-D-Ala-D-Ala) + di-trans,poly-cis-Undecaprenyl phosphate <=> UMP + MurAc(oyl-L-Ala-D-gamma-Glu-L-Lys-D-Ala-D-Ala)-diphospho-undecaprenol (R05629, EC 2.7.8.13). Catalysed by phospho-N-acetylmuramoyl-pentapeptide-transferase: XSP_000786.
* MurAc(oyl-L-Ala-D-gamma-Glu-L-Lys-D-Ala-D-Ala)-diphospho-undecaprenol <=> Undecaprenyl-diphospho-N-acetylmuramoyl-(N-acetylglucosamine)-L-alanyl-gamma-D-glutamyl-L-lysyl-D-alanyl-D-alanine. MurAc(oyl-L-Ala-D-gamma-Glu-L-Lys-D-Ala-D-Ala)-diphospho-undecaprenol + UDP-N-acetyl-alpha-D-glucosamine <=> Undecaprenyl-diphospho-N-acetylmuramoyl-(N-acetylglucosamine)-L-alanyl-gamma-D-glutamyl-L-lysyl-D-alanyl-D-alanine + UDP (R05662, EC 2.4.1.227). Catalysed by UDP-N-acetylglucosamine--N-acetylmuramyl-(pentapeptide) pyrophosphoryl-undecaprenol N-acetylglucosamine transferase: murG.
* XTP <=> Xanthosine 5'-phosphate. XTP + H2O <=> Xanthosine 5'-phosphate + Diphosphate (R02720, EC 3.6.1.66). Catalysed by XTP/dITP diphosphohydrolase: rdgB.
* Tropine <=> Tropinone. Tropine + NADP+ <=> Tropinone + NADPH + H+ (R02832, EC 1.1.1.206). Catalysed by tropinone reductase I: XSP_003623.
* 5-Hydroxyindoleacetaldehyde <=> Serotonin. Serotonin + H2O + Oxygen <=> 5-Hydroxyindoleacetaldehyde + Ammonia + Hydrogen peroxide (R02908, EC 1.4.3.4). Catalysed by monoamine oxidase: XSP_003262.
* UDP-N-acetylmuramoyl-L-alanine <=> UDP-N-acetylmuramate. ATP + UDP-N-acetylmuramate + L-Alanine <=> ADP + Orthophosphate + UDP-N-acetylmuramoyl-L-alanine (R03193, EC 6.3.2.8). Catalysed by UDP-N-acetylmuramate--alanine ligase: XSP_000789.
* O-Acetyl-L-homoserine <=> L-Cystathionine. O-Acetyl-L-homoserine + L-Cysteine <=> L-Cystathionine + Acetate (R03217, EC 2.5.1.48). Catalysed by cystathionine gamma-synthase: XSP_002955.
* 4-Trimethylammoniobutanal <=> 4-Trimethylammoniobutanoate. 4-Trimethylammoniobutanal + NAD+ + H2O <=> 4-Trimethylammoniobutanoate + NADH + H+ (R03283, EC 1.2.1.3). Catalysed by aldehyde dehydrogenase (NAD+): XSP_000868.
* 2-Carboxy-2,5-dihydro-5-oxofuran-2-acetate <=> 3-Carboxy-cis,cis-muconate (R03307, EC 5.5.1.2). Catalysed by 3-carboxy-cis,cis-muconate cycloisomerase: XSP_000379.
* 3-Carboxy-cis,cis-muconate <=> 3,4-Dihydroxybenzoate. 3,4-Dihydroxybenzoate + Oxygen <=> 3-Carboxy-cis,cis-muconate (R01631, EC 1.13.11.3). Catalysed by protocatechuate 3,4-dioxygenase, alpha subunit: pcaG (XSP_000378); protocatechuate 3,4-dioxygenase, beta subunit: pcaH (XSP_000377).
* 2-Carboxy-2,5-dihydro-5-oxofuran-2-acetate <=> 2-Oxo-2,3-dihydrofuran-5-acetate. 2-Carboxy-2,5-dihydro-5-oxofuran-2-acetate <=> 2-Oxo-2,3-dihydrofuran-5-acetate + CO2 (R03470, EC 4.1.1.44). Catalysed by 4-carboxymuconolactone decarboxylase: pcaC (XSP_000381).
* 3'-AMP <=> Adenosine. 3'-AMP + H2O <=> Adenosine + Orthophosphate (R01562, EC 3.1.3.6). Catalysed by 5'/3'-nucleotidase: surE.
* 3'-UMP <=> Uridine. 3'-UMP + H2O <=> Uridine + Orthophosphate (R01877, EC 3.1.3.6). Catalysed by 5'/3'-nucleotidase: surE.
* Carbamate <=> Carbamoyl phosphate. ATP + Carbamate <=> ADP + Carbamoyl phosphate (R01395, EC 6.3.5.5). Catalysed by carbamoyl-phosphate synthase large subunit: carB; carbamoyl-phosphate synthase small subunit: carA.
* D-Allose 6-phosphate <=> D-Allulose 6-phosphate (R09030, EC 5.3.1.6). Catalysed by ribose 5-phosphate isomerase B: XSP_000171.
* L-Selenocysteine <=> L-Alanine + Hydrogen selenide. L-Selenocysteine + Reduced acceptor <=> Hydrogen selenide + L-Alanine + Acceptor (R03599, EC 4.4.1.16). Catalysed by cysteine desulfurase / selenocysteine lyase: XSP_002858.
* Linoleate <=> Phosphatidylcholine. Phosphatidylcholine + H2O <=> 1-Acyl-sn-glycero-3-phosphocholine + Linoleate (R07064, EC 3.1.1.4). Catalysed by phospholipase A1/A2: XSP_001500.
* Glutaminyl-tRNA <=> L-Glutamine. ATP + L-Glutamine + tRNA(Gln) <=> AMP + Diphosphate + Glutaminyl-tRNA (R03652, EC 6.1.1.18). Catalysed by glutaminyl-tRNA synthetase: XSP_000880.
* 2-Dehydro-3-deoxy-L-fuconate <=> L-Fuconate. L-Fuconate <=> 2-Dehydro-3-deoxy-L-fuconate + H2O (R03688, EC 4.2.1.68). Catalysed by L-fuconate dehydratase: XSP_003938.
* Aminoacetone <=> Methylglyoxal. Aminoacetone + H2O + Oxygen <=> Methylglyoxal + Ammonia + Hydrogen peroxide (R02529, EC 1.4.3.4). Catalysed by monoamine oxidase: XSP_003262.
* Glutaminyl-tRNA <=> L-Glutamyl-tRNA(Gln). Glutaminyl-tRNA + L-Glutamate + Orthophosphate + ADP <=> L-Glutamyl-tRNA(Gln) + L-Glutamine + ATP + H2O (R03905, EC 6.3.5.7). Catalysed by aspartyl-tRNA(Asn)/glutamyl-tRNA(Gln) amidotransferase subunit A: XSP_000312.
* 3'-CMP <=> Cytidine. 3'-CMP + H2O <=> Cytidine + Orthophosphate (R02370, EC 3.1.3.6). Catalysed by 5'/3'-nucleotidase: surE.
* 2-Hydroxyglutarate <=> 2-Hydroxyglutaryl-CoA. Acetyl-CoA + 2-Hydroxyglutarate <=> Acetate + 2-Hydroxyglutaryl-CoA (R04000, EC 2.8.3.12). Catalysed by glutaconate CoA-transferase, subunit A: XSP_000374; glutaconate CoA-transferase, subunit B: XSP_000375.
* 3-Hydroxyisovaleryl-CoA <=> 3-Methylcrotonyl-CoA. 3-Hydroxyisovaleryl-CoA <=> 3-Methylcrotonyl-CoA + H2O (R04137, EC 4.2.1.17). Catalysed by 3-hydroxyacyl-CoA dehydrogenase / enoyl-CoA hydratase / 3-hydroxybutyryl-CoA epimerase: XSP_001349.
* Globoside <=> alpha-D-Galactosyl-(1->4)-beta-D-galactosyl-(1->4)-beta-D-glucosyl-(1<->1)-ceramide. alpha-D-Galactosyl-(1->4)-beta-D-galactosyl-(1->4)-beta-D-glucosyl-(1<->1)-ceramide + N-Acetyl-D-galactosamine <=> Globoside + H2O (R04184, EC 3.2.1.52). Catalysed by hexosaminidase: XSP_002987.
* (2S,3S)-3-Hydroxy-2-methylbutanoyl-CoA <=> 2-Methylacetoacetyl-CoA. (2S,3S)-3-Hydroxy-2-methylbutanoyl-CoA + NAD+ <=> 2-Methylacetoacetyl-CoA + NADH + H+ (R04203, EC 1.1.1.35). Catalysed by 3-hydroxyacyl-CoA dehydrogenase / enoyl-CoA hydratase / 3-hydroxybutyryl-CoA epimerase: XSP_001349.
* (2S,3S)-3-Hydroxy-2-methylbutanoyl-CoA <=> 2-Methylbut-2-enoyl-CoA. (2S,3S)-3-Hydroxy-2-methylbutanoyl-CoA <=> 2-Methylbut-2-enoyl-CoA + H2O (R04204, EC 4.2.1.17). Catalysed by 3-hydroxyacyl-CoA dehydrogenase / enoyl-CoA hydratase / 3-hydroxybutyryl-CoA epimerase: XSP_001349.
* (1E)-4-Oxobut-1-ene-1,2,4-tricarboxylate <=> (1E,3E)-4-Hydroxybuta-1,3-diene-1,2,4-tricarboxylate (R07839, EC 5.3.2.8). Catalysed by 4-oxalomesaconate tautomerase: XSP_003901.
* O-1-Alk-1-enyl-2-acyl-sn-glycero-3-phosphoethanolamine <=> 1-Alkenyl-2-acylglycerol. O-1-Alk-1-enyl-2-acyl-sn-glycero-3-phosphoethanolamine + H2O <=> 1-Alkenyl-2-acylglycerol + Ethanolamine phosphate (R07381, EC 3.1.4.3). Catalysed by phospholipase C: XSP_001007, XSP_003063.
* 4-Carboxy-4-hydroxy-2-oxoadipate <=> (1E)-4-Oxobut-1-ene-1,2,4-tricarboxylate. 4-Carboxy-4-hydroxy-2-oxoadipate <=> (1E)-4-Oxobut-1-ene-1,2,4-tricarboxylate + H2O (R04478, EC 4.2.1.83). Catalysed by 4-oxalmesaconate hydratase: XSP_003902.
* N-Acetyl-D-galactosaminyl-(N-acetylneuraminyl)-D-galactosyl-D-glucosylceramide <=> GM3. N-Acetyl-D-galactosaminyl-(N-acetylneuraminyl)-D-galactosyl-D-glucosylceramide + H2O <=> GM3 + N-Acetyl-D-galactosamine (R04586, EC 3.2.1.52). Catalysed by hexosaminidase: XSP_002987.
* Cortolone <=> Tetrahydrocortisone. Cortolone + NAD+ <=> Tetrahydrocortisone + NADH + H+ (R04831, EC 1.1.1.53). Catalysed by 3alpha(or 20beta)-hydroxysteroid dehydrogenase: XSP_000405.
* Cortol <=> Urocortisol. Cortol + NAD+ <=> Urocortisol + NADH + H+ (R04834, EC 1.1.1.53). Catalysed by 3alpha(or 20beta)-hydroxysteroid dehydrogenase: XSP_000405.
* Pregnanediol <=> Pregnanolone. Pregnanediol + NAD+ <=> Pregnanolone + NADH + H+ (R04847, EC 1.1.1.53). Catalysed by 3alpha(or 20beta)-hydroxysteroid dehydrogenase: XSP_000405.
* Phenylpropanoate <=> cis-3-(Carboxy-ethyl)-3,5-cyclo-hexadiene-1,2-diol. Phenylpropanoate + Oxygen + NADH + H+ <=> cis-3-(Carboxy-ethyl)-3,5-cyclo-hexadiene-1,2-diol + NAD+ (R06782, EC 1.14.12.19). Catalysed by 3-phenylpropionate/trans-cinnamate dioxygenase ferredoxin component: XSP_002860.
* 5-Hydroxyindoleacetaldehyde <=> 5-Hydroxyindoleacetate. 5-Hydroxyindoleacetaldehyde + NAD+ + H2O <=> 5-Hydroxyindoleacetate + H+ + NADH (R04903, EC 1.2.1.3). Catalysed by aldehyde dehydrogenase (NAD+): XSP_000868.
* 5-Hydroxykynurenamine <=> 4,6-Dihydroxyquinoline. 5-Hydroxykynurenamine + H2O + Oxygen <=> 4,6-Dihydroxyquinoline + Ammonia + Hydrogen peroxide + H2O (R04908, EC 1.4.3.4). Catalysed by monoamine oxidase: XSP_003262.
* Se-Methyl-L-selenocysteine <=> Methaneselenol. Se-Methyl-L-selenocysteine + H2O <=> Pyruvate + Ammonia + Methaneselenol (R09366, EC 4.4.1.1). Catalysed by cystathionine gamma-lyase: XSP_003424.
* L-Selenocysteine <=> L-Selenocystathionine. O-Phosphorylhomoserine + L-Selenocysteine <=> L-Selenocystathionine + Orthophosphate (R04944, EC 2.5.1.48). Catalysed by cystathionine gamma-synthase: XSP_002955.
* Selenohomocysteine <=> L-Selenomethionine. Selenohomocysteine + 5-Methyltetrahydropteroyltri-L-glutamate <=> L-Selenomethionine + Tetrahydropteroyltri-L-glutamate (R09365, EC 2.1.1.13, 2.1.1.14). Catalysed by 5-methyltetrahydrofolate--homocysteine methyltransferase: metH, XSP_001627; 5-methyltetrahydropteroyltriglutamate--homocysteine methyltransferase: XSP_000337.
* L-Selenomethionine <=> Methaneselenol. L-Selenomethionine + H2O <=> Methaneselenol + Ammonia + 2-Oxobutanoate (R04770, EC 4.4.1.1). Catalysed by cystathionine gamma-lyase: XSP_003424.
* L-Selenomethionine <=> Selenomethionyl-tRNA(Met). ATP + L-Selenomethionine + tRNA(Met) <=> AMP + Diphosphate + Selenomethionyl-tRNA(Met) (R04773, EC 6.1.1.10). Catalysed by methionyl-tRNA synthetase: metG (XSP_001420).
* L-Selenocysteine <=> L-Selenocystathionine. O-Succinyl-L-homoserine + L-Selenocysteine <=> L-Selenocystathionine + Succinate (R04946, EC 2.5.1.48). Catalysed by cystathionine gamma-synthase: XSP_002955.
* GA2 <=> Lactosylceramide. GA2 + H2O <=> Lactosylceramide + N-Acetyl-D-galactosamine (R03492, EC 3.2.1.52). Catalysed by hexosaminidase: XSP_002987.
* Guanosine 3'-phosphate <=> Guanosine. Guanosine 3'-phosphate + H2O <=> Guanosine + Orthophosphate (R02148, EC 3.1.3.6). Catalysed by 5'/3'-nucleotidase: surE.
* trans-3-Chloroacrylic acid <=> trans-3-Chloroallyl aldehyde. trans-3-Chloroallyl aldehyde + H2O <=> trans-3-Chloroacrylic acid + 2 H+ (R05237, EC 1.2.1.3). Catalysed by aldehyde dehydrogenase (NAD+): XSP_000868.
* trans-3-Chloroallyl aldehyde <=> trans-3-Chloro-2-propene-1-ol. trans-3-Chloro-2-propene-1-ol + NAD+ <=> trans-3-Chloroallyl aldehyde + NADH + H+ (R05233, EC 1.1.1.1). Catalysed by S-(hydroxymethyl)glutathione dehydrogenase / alcohol dehydrogenase: XSP_000674, XSP_000760; alcohol dehydrogenase, propanol-preferring: adhP, XSP_000469.
* cis-3-Chloroacrylic acid <=> cis-3-Chloroallyl aldehyde. cis-3-Chloroallyl aldehyde + H2O <=> cis-3-Chloroacrylic acid + 2 H+ (R05238, EC 1.2.1.3). Catalysed by aldehyde dehydrogenase (NAD+): XSP_000868.
* cis-3-Chloroallyl aldehyde <=> cis-3-Chloro-2-propene-1-ol. cis-3-Chloro-2-propene-1-ol + NAD+ <=> cis-3-Chloroallyl aldehyde + NADH + H+ (R05234, EC 1.1.1.1). Catalysed by S-(hydroxymethyl)glutathione dehydrogenase / alcohol dehydrogenase: XSP_000674, XSP_000760; alcohol dehydrogenase, propanol-preferring: adhP, XSP_000469.
* Chloroacetic acid <=> Chloroacetaldehyde. Chloroacetaldehyde + NAD+ + H2O <=> Chloroacetic acid + NADH + H+ (R05286, EC 1.2.1.3). Catalysed by aldehyde dehydrogenase (NAD+): XSP_000868.
* D-Galactarate <=> 5-Dehydro-4-deoxy-D-glucarate. D-Galactarate <=> 5-Dehydro-4-deoxy-D-glucarate + H2O (R05608, EC 4.2.1.42). Catalysed by galactarate dehydratase: garD (XSP_003222).
* 1-(1-Alkenyl)-sn-glycero-3-phosphoethanolamine <=> O-1-Alk-1-enyl-2-acyl-sn-glycero-3-phosphoethanolamine. O-1-Alk-1-enyl-2-acyl-sn-glycero-3-phosphoethanolamine + H2O <=> 1-(1-Alkenyl)-sn-glycero-3-phosphoethanolamine + Carboxylate (R07379, EC 3.1.1.4). Catalysed by phospholipase A1/A2: XSP_001500.
* Linamarin <=> Acetone cyanohydrin. Linamarin + H2O <=> Acetone cyanohydrin + beta-D-Glucose (R10040, EC 3.2.1.21). Catalysed by beta-glucosidase: XSP_000465, XSP_001200, XSP_001484, XSP_001892, XSP_002989, XSP_003671, XSP_003976.
* 2-Dehydro-3-deoxy-L-fuconate <=> 2,4-Diketo-3-deoxy-L-fuconate. 2-Dehydro-3-deoxy-L-fuconate + NAD+ <=> 2,4-Diketo-3-deoxy-L-fuconate + NADH + H+ (R10690, EC 1.1.1.434). Catalysed by 2-dehydro-3-deoxy-L-fuconate 4-dehydrogenase: XSP_003936.
* (S)-2-Aminobutanoate <=> 2-Oxobutanoate. (S)-2-Aminobutanoate + 2-Oxoglutarate <=> 2-Oxobutanoate + L-Glutamate (R10991, EC 2.6.1.42). Catalysed by branched-chain amino acid aminotransferase: XSP_000913.
* (S)-2-Aminobutanoate <=> gamma-L-Glutamyl-L-2-aminobutyrate. ATP + L-Glutamate + (S)-2-Aminobutanoate <=> ADP + Orthophosphate + gamma-L-Glutamyl-L-2-aminobutyrate (R10993, EC 6.3.2.2). Catalysed by glutamate---cysteine ligase: XSP_000753.
* gamma-L-Glutamyl-L-2-aminobutyrate <=> Ophthalmate. ATP + gamma-L-Glutamyl-L-2-aminobutyrate + Glycine <=> ADP + Orthophosphate + Ophthalmate (R10994, EC 6.3.2.3). Catalysed by glutathione synthase: gshB.
* Oxamate <=> Oxalate. Oxamate + H2O <=> Oxalate + Ammonia (R11617, EC 3.5.1.126). Catalysed by oxamate amidohydrolase: ggt (XSP_000311).
* H. pylori KDO2-lipid IVA <=> Stearoyl-KDO2-lipid IVA. Octadecanoyl-[acyl-carrier protein] + H. pylori KDO2-lipid IVA <=> Stearoyl-KDO2-lipid IVA + Acyl-carrier protein (R12193, EC 2.3.1.-). Catalysed by Kdo2-lipid IVA lauroyltransferase/acyltransferase: XSP_003304, XSP_003602.
* UDP-N-acetylmuramoyl-L-alanine <=> UDP-N-acetyl-alpha-D-muramoyl-L-alanyl-L-glutamate. ATP + UDP-N-acetylmuramoyl-L-alanine + L-Glutamate <=> ADP + Orthophosphate + UDP-N-acetyl-alpha-D-muramoyl-L-alanyl-L-glutamate (R12272, EC 6.3.2.53). Catalysed by UDP-N-acetylmuramoyl-L-alanine---L-glutamate ligase: XSP_002828.
* UDP-N-acetyl-alpha-D-muramoyl-L-alanyl-L-glutamate <=> UDP-N-acetylmuramoyl-L-alanyl-D-glutamate. ATP + UDP-N-acetyl-alpha-D-muramoyl-L-alanyl-L-glutamate + H2O <=> AMP + Diphosphate + UDP-N-acetylmuramoyl-L-alanyl-D-glutamate (R12271, EC 5.1.1.23). Catalysed by UDP-N-acetyl-alpha-D-muramoyl-L-alanyl-L-glutamate epimerase: XSP_002829.
* Daidzin <=> Daidzein. Daidzin + H2O <=> Daidzein + beta-D-Glucose (R13051, EC 3.2.1.21). Catalysed by beta-glucosidase: XSP_000465, XSP_001200, XSP_001484, XSP_001892, XSP_002989, XSP_003671, XSP_003976.
* Acyl-[acyl-carrier protein] + Malonyl-[acyl-carrier protein] <=> 3-Oxoacyl-[acyl-carrier protein] + CO2 + Acyl-carrier protein (R02768, EC 2.3.1.179, 2.3.1.41). Catalysed by 3-oxoacyl-[acyl-carrier-protein] synthase I: fabB, XSP_003867; 3-oxoacyl-[acyl-carrier-protein] synthase II: fabF.

[Other genes on the map]
* petA (XSP_002439): ubiquinol-cytochrome c reductase iron-sulfur subunit [K00411; EC 7.1.1.8]
* cydX (XSP_002351): cytochrome bd-I ubiquinol oxidase subunit X [K00424; EC 7.1.1.7]
* XSP_000182: acyl-CoA desaturase [K00507; EC 1.14.19.1]
* XSP_001413: acyl-CoA desaturase [K00507; EC 1.14.19.1]
* atpB (XSP_003480): F-type H+-transporting ATPase subunit a [K02108]
* atpE (XSP_003479): F-type H+-transporting ATPase subunit c [K02110]
* atpD (XSP_003474): F-type H+/Na+-transporting ATPase subunit beta [K02112; EC 7.1.2.2, 7.2.2.1]
* XSP_003473: F0F1 ATP synthase subunit epsilon [K02114]
* atpG (XSP_003475): F-type H+-transporting ATPase subunit gamma [K02115]
* XSP_003686: cytochrome c oxidase assembly protein [K02258]
* ctaD (XSP_003688): cytochrome c oxidase subunit I [K02274; EC 7.1.1.9]
* coxB (XSP_003689): cytochrome c oxidase subunit II [K02275; EC 7.1.1.9]
* cyoC (XSP_001284): cytochrome o ubiquinol oxidase subunit III [K02299]
* cyoD (XSP_001285): cytochrome o ubiquinol oxidase subunit IV [K02300]
* XSP_003609: O-antigen ligase [K02847; EC 2.4.99.26]
* XSP_000783: penicillin-binding protein 2 [K03587; EC 3.4.16.4]
* mtgA (XSP_002963): monofunctional biosynthetic peptidoglycan transglycosylase [K03814; EC 2.4.99.28]
* mrcB (XSP_003012): penicillin-binding protein 1B [K05365; EC 2.4.99.28, 3.4.16.4]
* XSP_003215: penicillin-binding protein 1A [K05366; EC 2.4.99.28, 3.4.16.4]
* pbpC (XSP_001163): penicillin-binding protein 1C [K05367; EC 2.4.99.28]
* mrdA (XSP_000681): penicillin-binding protein 2 [K05515; EC 3.4.16.4]
* XSP_000686: D-alanyl-D-alanine carboxypeptidase [K07258; EC 3.4.16.4]
* XSP_001256: D-alanyl-D-alanine carboxypeptidase family protein [K07260; EC 3.4.17.14]
* XSP_001784: c-type cytochrome [K08738]
* XSP_003736: acyl-CoA desaturase [K22769; EC 1.14.19.-]

[Modules complete in this genome]
* Valine/isoleucine biosynthesis, pyruvate => valine / 2-oxobutanoate => isoleucine (M00019)
* Shikimate pathway, phosphoenolpyruvate + erythrose-4P => chorismate (M00022)
* Tryptophan biosynthesis, chorismate => tryptophan (M00023)
* Phenylalanine biosynthesis, chorismate => phenylpyruvate => phenylalanine (M00024)
* Tyrosine biosynthesis, chorismate => HPP => tyrosine (M00025)
* Riboflavin biosynthesis, plants and bacteria, GTP => riboflavin/FMN/FAD (M00125)
* Tetrahydrofolate biosynthesis, GTP => THF (M00126)
* Histidine biosynthesis, PRPP => histidine (M00026)
* Ornithine biosynthesis, glutamate => ornithine (M00028)
* De novo purine biosynthesis, PRPP + glutamine => IMP (M00048)
* Adenine ribonucleotide biosynthesis, IMP => ADP,ATP (M00049)
* Guanine ribonucleotide biosynthesis, IMP => GDP,GTP (M00050)
* Pyrimidine ribonucleotide biosynthesis, UMP => UDP/UTP,CDP/CTP (M00052)
* Methionine salvage pathway (M00034)
* Leucine degradation, leucine => acetoacetate + acetyl-CoA (M00036)
* beta-Oxidation, acyl-CoA synthesis (M00086)
* CMP-KDO biosynthesis, ribulose-5P => CMP-KDO (M00063)
* Tyrosine degradation, tyrosine => homogentisate (M00044)
* Histidine degradation, histidine => N-formiminoglutamate => glutamate (M00045)
* NADH:quinone oxidoreductase, prokaryotes (M00144)
* Succinate dehydrogenase, prokaryotes (M00149)
* Citrate cycle, first carbon oxidation, oxaloacetate => 2-oxoglutarate (M00010)
* Citrate cycle, second carbon oxidation, 2-oxoglutarate => oxaloacetate (M00011)
* Glyoxylate cycle (M00012)
* Glycolysis, core module involving three-carbon compounds (M00002)
* Pentose phosphate pathway (Pentose phosphate cycle) (M00004)
* PRPP biosynthesis, ribose-5P => PRPP (M00005)
* Pentose phosphate pathway, oxidative phase, glucose-6P => ribulose-5P (M00006)
* Glycolysis (Embden-Meyerhof pathway), glucose => pyruvate (M00001)
* Glutathione biosynthesis, glutamate => glutathione (M00118)
* Pantothenate biosynthesis, valine/L-aspartate => pantothenate (M00119)
* Pentose phosphate pathway, non-oxidative phase, fructose-6P => ribose-5P (M00007)
* Entner-Doudoroff pathway, glucose-6P => glyceraldehyde-3P + pyruvate (M00008)
* Citrate cycle (TCA cycle, Krebs cycle) (M00009)
* Proline biosynthesis, glutamate => proline (M00015)
* Lysine biosynthesis, succinyl-DAP pathway, aspartate => lysine (M00016)
* Coenzyme A biosynthesis, pantothenate => CoA (M00120)
* Heme biosynthesis, plants and bacteria, glutamate => heme (M00121)
* Biotin biosynthesis, pimeloyl-ACP/CoA => biotin (M00123)
* Assimilatory sulfate reduction, sulfate => H2S (M00176)
* Cytochrome bc1 complex respiratory unit (M00151)
* Cytochrome c oxidase, prokaryotes (M00155)
* UDP-Glc biosynthesis, Glc => UDP-Glc (M00549)
* Galactonate degradation, De Ley-Doudoroff pathway, galactonate => glycerate-3P (M00552)
* Betaine biosynthesis, choline => betaine (M00555)
* Glycine cleavage system (M00621)
* Cytochrome o ubiquinol oxidase (M00417)
* Assimilatory nitrate reduction, nitrate => ammonia (M00531)
* Isoleucine biosynthesis, threonine => 2-oxobutanoate => isoleucine (M00570)
* F-type ATPase, prokaryotes and chloroplasts (M00157)
* Leucine biosynthesis, 2-oxoisovalerate => 2-oxoisocaproate (M00432)
* Fatty acid biosynthesis, initiation (M00082)
* Fatty acid biosynthesis, elongation (M00083)
* CAM (Crassulacean acid metabolism), dark (M00168)
* Pyruvate oxidation, pyruvate => acetyl-CoA (M00307)
* beta-Oxidation (M00087)
* Phosphatidylcholine (PC) biosynthesis, PE => PC (M00091)
* Phosphatidylethanolamine (PE) biosynthesis, PA => PS => PE (M00093)
* dTDP-L-Rha biosynthesis, Glc-1P => dTDP-L-Rha (M00793)
* Arginine biosynthesis, glutamate => acetylcitrulline => arginine (M00845)
* Lipoic acid biosynthesis, plants and bacteria, octanoyl-ACP => dihydrolipoyl-E2/H (M00881)
* Molybdenum cofactor biosynthesis, GTP => molybdenum cofactor (M00880)
* Pyrimidine deoxyribonucleotide biosynthesis, UDP => dTTP (M00938)
* Proline degradation, proline => glutamate (M00970)
* UDP-GlcNAc biosynthesis, prokaryotes, Fru-6P => UDP-GlcNAc (M00909)
* UDP-MurNAc biosynthesis, Fru-6P => UDP-MurNAc (M00995)
* PreQ1 biosynthesis, GTP => 7-Aminomethyl-7-deazaguanine (M00988)
* UDP-GlcA/GalA biosynthesis, UDP-Glc => UDP-GlcA => UDP-GalA (M00999)
* UDP-MurNAc biosynthesis, anhMurNAc => UDP-MurNAc (M00996)
* Methylcitrate cycle (M00982)
* GDP-Man biosynthesis, Fru-6P => GDP-Man (M01000)

[Related pathways]
* Glycolysis / Gluconeogenesis; Citrate cycle (TCA cycle); Pentose phosphate pathway; Pentose and glucuronate interconversions; Fructose and mannose metabolism; Galactose metabolism; Ascorbate and aldarate metabolism; Fatty acid biosynthesis; Fatty acid degradation; Ubiquinone and other terpenoid-quinone biosynthesis; Oxidative phosphorylation; Arginine biosynthesis; Purine metabolism; Pyrimidine metabolism; Alanine, aspartate and glutamate metabolism; Glycine, serine and threonine metabolism; Monobactam biosynthesis; Cysteine and methionine metabolism; Valine, leucine and isoleucine degradation; Valine, leucine and isoleucine biosynthesis; Lysine biosynthesis; Lysine degradation; Penicillin and cephalosporin biosynthesis; Arginine and proline metabolism; Carbapenem biosynthesis; Histidine metabolism; Tyrosine metabolism; Phenylalanine metabolism; Chlorocyclohexane and chlorobenzene degradation; Benzoate degradation; Fluorobenzoate degradation; Tryptophan metabolism; Phenylalanine, tyrosine and tryptophan biosynthesis; Novobiocin biosynthesis; beta-Alanine metabolism; Taurine and hypotaurine metabolism; Selenocompound metabolism; Cyanoamino acid metabolism; D-Amino acid metabolism; Glutathione metabolism; Starch and sucrose metabolism; Other glycan degradation; Amino sugar and nucleotide sugar metabolism; Streptomycin biosynthesis; Polyketide sugar unit biosynthesis; Acarbose and validamycin biosynthesis; Lipopolysaccharide biosynthesis; Biosynthesis of various nucleotide sugars; Exopolysaccharide biosynthesis; Peptidoglycan biosynthesis; Teichoic acid biosynthesis; Glycerolipid metabolism; Inositol phosphate metabolism; Glycerophospholipid metabolism; Ether lipid metabolism; alpha-Linolenic acid metabolism; Sphingolipid metabolism; Pyruvate metabolism; Xylene degradation; Toluene degradation; Chloroalkane and chloroalkene degradation; Naphthalene degradation; Aminobenzoate degradation; Glyoxylate and dicarboxylate metabolism; Nitrotoluene degradation; Propanoate metabolism; Styrene degradation; Butanoate metabolism; C5-Branched dibasic acid metabolism; One carbon pool by folate; Methane metabolism; Carbon fixation by Calvin cycle; Other carbon fixation pathways; Thiamine metabolism; Riboflavin metabolism; Vitamin B6 metabolism; Nicotinate and nicotinamide metabolism; Pantothenate and CoA biosynthesis; Biotin metabolism; Lipoic acid metabolism; Folate biosynthesis; Porphyrin metabolism; Terpenoid backbone biosynthesis; Pinene, camphor and geraniol degradation; Nitrogen metabolism; Sulfur metabolism; Caprolactam degradation; Degradation of flavonoids; Steroid degradation; Biosynthesis of various alkaloids; Biosynthesis of various plant secondary metabolites; Biosynthesis of unsaturated fatty acids; Biosynthesis of siderophore group nonribosomal peptides; Biosynthesis of vancomycin group antibiotics
